Veillonella sp. 6_1_27 (cgj-tang/MAMBO_MCMC_run): TETRAHYDROBIOPTERIN METABOLISM
Organism: Veillonella sp.
4 reactions and 3 genes.
The model file names no subsystems; reactions are grouped by the subsystem or pathway that their identifiers have in BiGG, VMH, KEGG or MetaCyc, so a group may be only a fragment of its pathway.

1. GTP 7,8-8,9-dihydrolase Folate biosynthesis EC:3.5.4.16
   GTP + H2O -> Formamidopyrimidine nucleoside triphosphate  (cytosol)
   Genes: 0000000.0.peg.1862 or 0000000.0.peg.570

2. NADPH:6,7-dihydropteridine oxidoreductase Folate biosynthesis EC:1.5.1.34
   6,7-dihydrobiopterin + H+ + NADPH -> NADP+ + 5,6,7,8-tetrahydrobiopterin  (cytosol)
   Genes: 0000000.0.peg.1481

3. 2-Amino-4-hydroxy-6-(erythro-1,2,3-trihydroxypropyl) dihydropteridine triphosphate 7,8-8,9-dihydrolase Folate biosynthesis EC:3.5.4.16
   7,8-dihydroneopterin 3'-triphosphate(4-) + H2O -> 2,5-Diamino-6-(5-triphosphoryl-3,4-trihydroxy-2-oxopentyl)- amino-4-oxopyrimidine  (cytosol)
   Genes: 0000000.0.peg.1862 or 0000000.0.peg.570

4. GTP 7,8-8,9-dihydrolase Folate biosynthesis EC:3.5.4.16
   2,5-Diaminopyrimidine nucleoside triphosphate -> 2,5-Diamino-6-(5-triphosphoryl-3,4-trihydroxy-2-oxopentyl)- amino-4-oxopyrimidine  (cytosol)
   Genes: 0000000.0.peg.1862 or 0000000.0.peg.570

Genes: 0000000.0.peg.1862, 0000000.0.peg.570, 0000000.0.peg.1481